No description (dengxiao01/model_contorl): Arginine and proline metabolism
Organism: Methanospirillum hungatei JF-1
5 reactions and 5 genes.
The model file names no subsystems; reactions are grouped by the subsystem or pathway that their identifiers have in BiGG, VMH, KEGG or MetaCyc, so a group may be only a fragment of its pathway.

- carbamoyl phosphate + L-ornithine ⇌ H(+) + L-citrulline + phosphate in the generic compartment 1. mnxr102137 (EC 2.1.3.3, 2.1.3.6), encoded by argF;Mhun_1113.
- L-aspartate + ATP + L-citrulline ⇌ diphosphate + N-(L-Arginino)succinate + AMP in the generic compartment 1. mnxr138060 (EC 6.3.4.5), encoded by argG;Mhun_0116.
- H(+) + fumarate + L-arginine ⇌ N-(L-Arginino)succinate in the generic compartment 1. mnxr138059 (EC 4.3.2.1), encoded by argH;Mhun_0084.
- N-acetyl-L-glutamyl 5-phosphate + ADP ⇌ ATP + N-acetyl-L-glutamate in the generic compartment 1. mnxr95256 (EC 2.7.2.8), encoded by argB;Mhun_3230.
- carbamoyl phosphate + 2 H(+) + 2 ADP + L-glutamate + phosphate ⇌ L-glutamine + 2 ATP + hydrogencarbonate + H2O in the generic compartment 1. mnxr96485 (EC 6.3.4.16, 6.3.5.5), encoded by carB;Mhun_0115.